pentose phosphate pathway (partial) in Gemmata massiliana
Subsystem of Gemmata_massiliana (AuReMe/HoloInteract), a genome-scale metabolic model of Gemmata massiliana. It holds 3 reactions and 2 genes.

- D-ribulose 5-phosphate ⇌ D-xylulose 5-phosphate in the cytosol. ribulose-phosphate 3-epimerase, encoded by SOIL9_RS06125.
- D-sedoheptulose 7-phosphate + D-glyceraldehyde 3-phosphate ⇌ D-ribose 5-phosphate + D-xylulose 5-phosphate in the cytosol. transketolase, encoded by SOIL9_RS40175.
- D-erythrose 4-phosphate + D-xylulose 5-phosphate ⇌ β-D-fructofuranose 6-phosphate + D-glyceraldehyde 3-phosphate in the cytosol. transketolase, encoded by SOIL9_RS40175.

Genes: SOIL9_RS40175, SOIL9_RS06125